One subsystem of Lactobacillus gasseri 224-1 (Tjmoutinho/Lactobacillus), a genome-scale metabolic model of Lactobacillus gasseri: 4 reactions and 6 genes.
The model file names no subsystems; reactions are grouped by the subsystem or pathway that their identifiers have in BiGG, VMH, KEGG or MetaCyc, so a group may be only a fragment of its pathway.

- H2O + 5-Methylthioadenosine <-> Adenine + 5-Methylthio-D-ribose in the cytosol. Methylthioadenosine methylthioribohydrolase (EC 3.2.2.16, 3.2.2.9), encoded by 679196_._3_._peg_._991 and 679196_._3_._peg_._991.
- H2O + S-Adenosyl-homocysteine <-> Adenine + S-Ribosylhomocysteine in the cytosol. S-Adenosyl-L-homocysteine homocysteinylribohydrolase (EC 3.2.2.9), encoded by 679196_._3_._peg_._991 and 679196_._3_._peg_._991.
- H2O + ATP + L-Methionine -> Phosphate + PPi + S-Adenosyl-L-methionine + H+ in the cytosol. ATP:L-methionine S-adenosyltransferase (EC 2.5.1.6), encoded by 679196_._3_._peg_._454.
- NAD + 3-Mercaptolactate <-> NADH + H+ + Mercaptopyruvate in the cytosol. 3-Mercaptolactate:NAD+ oxidoreductase (EC 1.1.1.27), encoded by 679196_._3_._peg_._1439 or 679196_._3_._peg_._1923 or 679196_._3_._peg_._507 or 679196_._3_._peg_._74.

Genes: 679196_._3_._peg_._991, 679196_._3_._peg_._454, 679196_._3_._peg_._1439, 679196_._3_._peg_._1923, 679196_._3_._peg_._507, 679196_._3_._peg_._74

Subsystem: Cysteine and methionine metabolism